# Nucleotide metabolism - Synechocystis sp. PCC 6803 GT-S
KEGG pathway syy01232
Organism: Synechocystis sp. PCC 6803 GT-S (Prokaryotes > Bacteria > Cyanobacteriota > Synechocystis)
Projected from a reference pathway through KEGG orthologs, so not all of it need apply to this organism.
Class: Pathway map

Deoxyribonucleotide biosynthesis, ADP/GDP/CDP/UDP => dATP/dGTP/dCTP/dUTP (module M00053, complete in this genome):
Step 1: ADP => dADP. dADP + Thioredoxin disulfide + H2O <=> Thioredoxin + ADP (R02017, EC 1.17.4.1). Catalysed by ribonucleoside-diphosphate reductase alpha chain: nrdA (SYNGTS_1759); ribonucleoside-diphosphate reductase beta chain: slr0591 (SYNGTS_3146).
Step 2: dADP <=> dATP. ATP + dADP <=> ADP + dATP (R01137, EC 2.7.4.6). Catalysed by nucleoside-diphosphate kinase: ndkR (SYNGTS_2025).
Step 3: New starting compound: GDP => dGDP. dGDP + Thioredoxin disulfide + H2O <=> GDP + Thioredoxin (R02019, EC 1.17.4.1). Catalysed by ribonucleoside-diphosphate reductase alpha chain: nrdA; ribonucleoside-diphosphate reductase beta chain: slr0591.
Step 4: dGDP <=> dGTP. ATP + dGDP <=> ADP + dGTP (R01857, EC 2.7.4.6). Catalysed by nucleoside-diphosphate kinase: ndkR.
Step 5: New starting compound: CDP => dCDP. dCDP + Thioredoxin disulfide + H2O <=> Thioredoxin + CDP (R02024, EC 1.17.4.1). Catalysed by ribonucleoside-diphosphate reductase alpha chain: nrdA; ribonucleoside-diphosphate reductase beta chain: slr0591.
Step 6: dCDP <=> dCTP. ATP + dCDP <=> ADP + dCTP (R02326, EC 2.7.4.6). Catalysed by nucleoside-diphosphate kinase: ndkR.
Step 7: New starting compound: UDP <=> dUDP. dUDP + Thioredoxin disulfide + H2O <=> Thioredoxin + UDP (R02018, EC 1.17.4.1). Catalysed by ribonucleoside-diphosphate reductase alpha chain: nrdA; ribonucleoside-diphosphate reductase beta chain: slr0591.
Step 8: dUDP <=> dUTP. ATP + dUDP <=> ADP + dUTP (R02331, EC 2.7.4.6). Catalysed by nucleoside-diphosphate kinase: ndkR.

Guanine ribonucleotide biosynthesis, IMP => GDP,GTP (module M00050, complete in this genome):
Step 1: IMP => Xanthosine 5'-phosphate. IMP + NAD+ + H2O <=> Xanthosine 5'-phosphate + NADH + H+ (R01130, EC 1.1.1.205). Catalysed by IMP dehydrogenase: guaB (SYNGTS_1336).
Step 2: Xanthosine 5'-phosphate => GMP. ATP + Xanthosine 5'-phosphate + Ammonia <=> AMP + Diphosphate + GMP (R01230, EC 6.3.5.2). Catalysed by GMP synthase (glutamine-hydrolysing): guaA (SYNGTS_2245). Alternatively: ATP + Xanthosine 5'-phosphate + L-Glutamine + H2O <=> AMP + Diphosphate + GMP + L-Glutamate (R01231, EC 6.3.5.2). Catalysed by GMP synthase (glutamine-hydrolysing): guaA.
Step 3: GMP <=> GDP. ATP + GMP <=> ADP + GDP (R00332, EC 2.7.4.8). Catalysed by guanylate kinase: gmk (SYNGTS_0072).
Step 4: GDP <=> GTP. ATP + GDP <=> ADP + GTP (R00330, EC 2.7.4.6). Catalysed by nucleoside-diphosphate kinase: ndkR.

Pyrimidine ribonucleotide biosynthesis, UMP => UDP/UTP,CDP/CTP (module M00052, complete in this genome):
Step 1: UMP <=> UDP. ATP + UMP <=> ADP + UDP (R00158, EC 2.7.4.22). Catalysed by uridylate kinase: pyrH (SYNGTS_1987).
Step 2: UDP <=> UTP. ATP + UDP <=> ADP + UTP (R00156, EC 2.7.4.6). Catalysed by nucleoside-diphosphate kinase: ndkR.
Step 3: UTP => CTP. ATP + UTP + Ammonia <=> ADP + Orthophosphate + CTP (R00571, EC 6.3.4.2). Catalysed by CTP synthase: pyrG (SYNGTS_1724). Alternatively: ATP + UTP + L-Glutamine + H2O <=> ADP + Orthophosphate + CTP + L-Glutamate (R00573, EC 6.3.4.2). Catalysed by CTP synthase: pyrG.
Step 4: CTP <=> CDP. ATP + CDP <=> ADP + CTP (R00570, EC 2.7.4.6). Catalysed by nucleoside-diphosphate kinase: ndkR.

Adenine ribonucleotide biosynthesis, IMP => ADP,ATP (module M00049, complete in this genome):
Step 1: IMP => N6-(1,2-Dicarboxyethyl)-AMP. GTP + IMP + L-Aspartate <=> GDP + Orthophosphate + N6-(1,2-Dicarboxyethyl)-AMP (R01135, EC 6.3.4.4). Catalysed by adenylosuccinate synthase: purA (SYNGTS_0744).
Step 2: N6-(1,2-Dicarboxyethyl)-AMP => AMP. N6-(1,2-Dicarboxyethyl)-AMP <=> Fumarate + AMP (R01083, EC 4.3.2.2). Catalysed by adenylosuccinate lyase: purB (SYNGTS_1910).
Step 3: AMP <=> ADP. ATP + AMP <=> 2 ADP (R00127, EC 2.7.4.3). Catalysed by adenylate kinase: adk (SYNGTS_0065), adk (SYNGTS_0756).
Step 4: ADP <=> ATP. ATP + NDP <=> ADP + Nucleoside triphosphate (R00331, EC 2.7.4.6). Catalysed by nucleoside-diphosphate kinase: ndkR.

Pyrimidine deoxyribonucleotide biosynthesis, UDP => dTTP (module M00938, partly present):
Step 1: UDP <=> dUDP. Reaction R02018 (nrdA, slr0591), as in step 7 of module M00053.
Step 2: dUDP <=> dUTP. Reaction R02331 (ndkR), as in step 8 of module M00053.
Step 3: dUTP => dUMP. Reaction R02100. No gene is listed for this step.
Step 4: dUMP => dTMP. 5,10-Methylenetetrahydrofolate + dUMP + NADPH + H+ <=> Tetrahydrofolate + dTMP + NADP+ (R06613, EC 2.1.1.148). Catalysed by thymidylate synthase (FAD): dgt (SYNGTS_0498).
Step 5: dTMP => dTDP. ATP + dTMP <=> ADP + dTDP (R02094, EC 2.7.4.9). Catalysed by dTMP kinase: slr0379 (SYNGTS_2135).
Step 6: dTDP <=> dTTP. ATP + dTDP <=> ADP + dTTP (R02093, EC 2.7.4.6). Catalysed by nucleoside-diphosphate kinase: ndkR.

Adenine ribonucleotide degradation, AMP => Urate (module M00958, partly present):
Step 1: AMP => IMP. Reaction R00181. No gene is listed for this step.
Step 2: IMP => Inosine. IMP + H2O <=> Inosine + Orthophosphate (R01126, EC 3.1.3.5). Catalysed by 5'/3'-nucleotidase: surE (SYNGTS_0906), surE (SYNGTS_3122); 5'-nucleotidase / UDP-sugar diphosphatase: slr0306 (SYNGTS_2710).
Step 3: From the substrate of step 1: AMP => Adenosine. AMP + H2O <=> Adenosine + Orthophosphate (R00183, EC 3.1.3.5). Catalysed by 5'/3'-nucleotidase: surE; 5'-nucleotidase / UDP-sugar diphosphatase: slr0306.
Step 4: Adenosine => Inosine. Adenosine + H2O <=> Inosine + Ammonia (R01560, EC 3.5.4.4). Catalysed by purine-nucleoside/S-methyl-5'-thioadenosine phosphorylase / adenosine deaminase: slr1573 (SYNGTS_3010).
Step 5: Inosine <=> Hypoxanthine. Inosine + Orthophosphate <=> Hypoxanthine + alpha-D-Ribose 1-phosphate (R01863, EC 2.4.2.1). Catalysed by purine-nucleoside/S-methyl-5'-thioadenosine phosphorylase / adenosine deaminase: slr1573.
Step 6: Hypoxanthine => Xanthine. Reaction R01768 or R01769. No gene is listed for this step.
Step 7: Xanthine => Urate. Reaction R02103 or R02107. No gene is listed for this step.

Guanine ribonucleotide degradation, GMP => Urate (module M00959, partly present):
Step 1: GMP => Guanosine. GMP + H2O <=> Guanosine + Orthophosphate (R01227, EC 3.1.3.5). Catalysed by 5'/3'-nucleotidase: surE; 5'-nucleotidase / UDP-sugar diphosphatase: slr0306.
Step 2: Guanosine <=> Guanine. Guanosine + Orthophosphate <=> Guanine + alpha-D-Ribose 1-phosphate (R02147, EC 2.4.2.1). Catalysed by purine-nucleoside/S-methyl-5'-thioadenosine phosphorylase / adenosine deaminase: slr1573.
Step 3: Guanine => Xanthine. Guanine + H2O <=> Xanthine + Ammonia (R01676, EC 3.5.4.3). Catalysed by guanine deaminase: sll0051 (SYNGTS_2337).
Step 4: Xanthine => Urate. Reaction R02103 or R02107. No gene is listed for this step.

Further reactions:
Adenine <=> AMP. AMP + Diphosphate <=> Adenine + 5-Phospho-alpha-D-ribose 1-diphosphate (R00190, EC 2.4.2.7). Catalysed by adenine phosphoribosyltransferase: apt (SYNGTS_1425).
dGTP => Deoxyguanosine. dGTP + H2O <=> Deoxyguanosine + Triphosphate (R01856, EC 3.1.5.1). Catalysed by dGTPase: dgt (SYNGTS_2410).
dGMP => Deoxyguanosine. dGMP + H2O <=> Deoxyguanosine + Orthophosphate (R01968, EC 3.1.3.5). Catalysed by 5'/3'-nucleotidase: surE; 5'-nucleotidase / UDP-sugar diphosphatase: slr0306.
dGMP <=> dGDP. ATP + dGMP <=> ADP + dGDP (R02090, EC 2.7.4.8). Catalysed by guanylate kinase: gmk.
Cytosine => Uracil. Cytosine + H2O <=> Uracil + Ammonia (R00974, EC 3.5.4.1). Catalysed by cytosine/creatinine deaminase: codA (SYNGTS_0953).
Uracil => UMP. UMP + Diphosphate <=> Uracil + 5-Phospho-alpha-D-ribose 1-diphosphate (R00966, EC 2.4.2.9). Catalysed by uracil phosphoribosyltransferase: upp (SYNGTS_0192); pyrimidine operon attenuation protein / uracil phosphoribosyltransferase: pyrR (SYNGTS_2442).
UMP => Uridine. UMP + H2O <=> Uridine + Orthophosphate (R00963, EC 3.1.3.5). Catalysed by 5'/3'-nucleotidase: surE; 5'-nucleotidase / UDP-sugar diphosphatase: slr0306.
CMP => Cytidine. CMP + H2O <=> Cytidine + Orthophosphate (R00511, EC 3.1.3.5). Catalysed by 5'/3'-nucleotidase: surE; 5'-nucleotidase / UDP-sugar diphosphatase: slr0306.
CMP <=> CDP. ATP + CMP <=> ADP + CDP (R00512, EC 2.7.4.25). Catalysed by pantoate ligase / CMP/dCMP kinase: panC_kcy (SYNGTS_1590).
dUMP => dUDP. ATP + dUMP <=> ADP + dUDP (R02098, EC 2.7.4.9). Catalysed by dTMP kinase: slr0379.
dUMP => Deoxyuridine. dUMP + H2O <=> Deoxyuridine + Orthophosphate (R02102, EC 3.1.3.5). Catalysed by 5'/3'-nucleotidase: surE; 5'-nucleotidase / UDP-sugar diphosphatase: slr0306.
dCMP => Deoxycytidine. dCMP + H2O <=> Deoxycytidine + Orthophosphate (R01664, EC 3.1.3.5). Catalysed by 5'/3'-nucleotidase: surE; 5'-nucleotidase / UDP-sugar diphosphatase: slr0306.
dCMP <=> dCDP. ATP + dCMP <=> ADP + dCDP (R01665, EC 2.7.4.25). Catalysed by pantoate ligase / CMP/dCMP kinase: panC_kcy.
dCTP => dUTP. dCTP + H2O <=> dUTP + Ammonia (R02325, EC 3.5.4.13). Catalysed by dCTP deaminase: sll1258 (SYNGTS_1574).
dTMP => Thymidine. dTMP + H2O <=> Thymidine + Orthophosphate (R01569, EC 3.1.3.5). Catalysed by 5'/3'-nucleotidase: surE; 5'-nucleotidase / UDP-sugar diphosphatase: slr0306.
dTTP => dTMP. dTTP + H2O <=> dTMP + Diphosphate (R11323, EC 3.6.1.-). Catalysed by nucleoside triphosphate pyrophosphatase: maf (SYNGTS_1851).
Adenosine <=> Adenine. Adenosine + Orthophosphate <=> Adenine + alpha-D-Ribose 1-phosphate (R01561, EC 2.4.2.1). Catalysed by purine-nucleoside/S-methyl-5'-thioadenosine phosphorylase / adenosine deaminase: slr1573.
Xanthosine 5'-phosphate => Xanthosine. Xanthosine 5'-phosphate + H2O <=> Xanthosine + Orthophosphate (R02719, EC 3.1.3.5). Catalysed by 5'/3'-nucleotidase: surE; 5'-nucleotidase / UDP-sugar diphosphatase: slr0306.
UTP => UMP. UTP + H2O <=> UMP + Diphosphate (R00662, EC 3.6.1.-). Catalysed by nucleoside triphosphate pyrophosphatase: maf.
CTP => CMP. CTP + H2O <=> CMP + Diphosphate (R00515, EC 3.6.1.-). Catalysed by nucleoside triphosphate pyrophosphatase: maf.
XTP => Xanthosine 5'-phosphate. XTP + H2O <=> Xanthosine 5'-phosphate + Diphosphate (R02720, EC 3.6.1.66). Catalysed by XTP/dITP diphosphohydrolase: slr0402 (SYNGTS_1961).
dIDP <=> dITP. ATP + dIDP <=> ADP + dITP (R03530, EC 2.7.4.6). Catalysed by nucleoside-diphosphate kinase: ndkR.
dITP => 2'-Deoxyinosine 5'-phosphate. dITP + H2O <=> 2'-Deoxyinosine 5'-phosphate + Diphosphate (R03531, EC 3.6.1.66). Catalysed by XTP/dITP diphosphohydrolase: slr0402.
2'-Deoxyinosine 5'-phosphate => Deoxyinosine. 2'-Deoxyinosine 5'-phosphate + H2O <=> Deoxyinosine + Orthophosphate (R12958, EC 3.1.3.5). Catalysed by 5'/3'-nucleotidase: surE; 5'-nucleotidase / UDP-sugar diphosphatase: slr0306.
IDP <=> ITP. ATP + IDP <=> ADP + ITP (R00722, EC 2.7.4.6). Catalysed by nucleoside-diphosphate kinase: ndkR.
dAMP <=> dADP. ATP + dAMP <=> ADP + dADP (R01547, EC 2.7.4.3). Catalysed by adenylate kinase: adk.
dAMP => Deoxyadenosine. dAMP + H2O <=> Deoxyadenosine + Orthophosphate (R02088, EC 3.1.3.5). Catalysed by 5'/3'-nucleotidase: surE; 5'-nucleotidase / UDP-sugar diphosphatase: slr0306.

Modules complete in this genome:
Adenine ribonucleotide biosynthesis, IMP => ADP,ATP (M00049)
Guanine ribonucleotide biosynthesis, IMP => GDP,GTP (M00050)
Pyrimidine ribonucleotide biosynthesis, UMP => UDP/UTP,CDP/CTP (M00052)
Deoxyribonucleotide biosynthesis, ADP/GDP/CDP/UDP => dATP/dGTP/dCTP/dUTP (M00053)
